De Novo Triacylglycerol Biosynthesis TG(i-22:0/i-19:0/15:0) (SMP0042308, PW043212)

Organism: Homo sapiens
Category: Metabolite Pathway / Metabolic

Description:
A triglyceride (TG, triacylglycerol, TAG, or triacylglyceride) is an ester derived from glycerol and three fatty acids. Triglycerides are the main constituents of body fat in humans and other animals, as well as vegetable fat. They are also present in the blood to enable the bidirectional transference of adipose fat and blood glucose from the liver, and are a major component of human skin oils. (Wikipedia) De novo biosynthesis of triglycerides is also known as the phosphatidic acid pathway, and it is mainly associated with the liver and adipose tissue. All membrane-localized enzymes are coloured dark green in the image. First, dihydroxyacetone phosphate (or glycerone phosphate) from glycolysis is used by the cytosolic enzyme glycerol-3-phosphate dehydrogenase [NAD(+)] to synthesize sn-glycerol 3-phosphate. Second, the mitochondrial outer membrane enzyme glycerol-3-phosphate acyltransferase esterifies an acyl-group to the sn-1 position of sn-glycerol 3-phosphate to form 1-acyl-sn-glycerol 3-phosphate (lysophosphatidic acid or LPA). The next three steps are localized to the endoplasmic reticulum membrane. The enzyme 1-acyl-sn-glycerol-3-phosphate acyltransferase converts LPA into phosphatidic acid (1,2-diacyl-sn-glycerol 3-phosphate) by esterifying an acyl-group to the sn-2 position of the glycerol backbone. Next, magnesium-dependent phosphatidate phosphatase catalyzes the conversion of phosphatidic acid into diacylglycerol. Last, the enzyme diacylglycerol O-acyltransferase synthesizes triacylglycerol from diacylglycerol and a fatty acyl-CoA.

Steps:
1. NADH + Dihydroxyacetone phosphate + Hydrogen Ion => NAD + Glycerol 3-phosphate; catalysed by Glycerol-3-phosphate dehydrogenase [NAD(+)], cytoplasmic (GPD1)
2. Isodocosanoyl-CoA + Glycerol 3-phosphate => Coenzyme A + LPA(i-22:0/0:0); catalysed by Glycerol-3-phosphate acyltransferase 1, mitochondrial (GPAM)
3. LPA(i-22:0/0:0) + Isononadecanoyl-CoA => Coenzyme A + PA(i-22:0/i-19:0); catalysed by 1-acyl-sn-glycerol-3-phosphate acyltransferase alpha (AGPAT1)
4. PA(i-22:0/i-19:0) + Water => DG(i-22:0/i-19:0/0:0) + Phosphate; catalysed by Phosphatidate phosphatase LPIN1 (LPIN1)
5. DG(i-22:0/i-19:0/0:0) + Pentadecanoyl-CoA => Coenzyme A + TG(i-22:0/i-19:0/15:0); catalysed by Diacylglycerol O-acyltransferase 1 (DGAT1)

Linked pathways:
Glycolysis via Dihydroxyacetone phosphate

Proteins:
Glycerol-3-phosphate acyltransferase 1, mitochondrial (GPAM, Q9HCL2); Glycerol-3-phosphate dehydrogenase [NAD(+)], cytoplasmic (GPD1, P21695); 1-acyl-sn-glycerol-3-phosphate acyltransferase alpha (AGPAT1, Q99943); Diacylglycerol O-acyltransferase 1 (DGAT1, O75907); Phosphatidate phosphatase LPIN1 (LPIN1, Q14693)

Metabolites:
Coenzyme A; DG(i-22:0/i-19:0/0:0); Dihydroxyacetone phosphate; Glycerol 3-phosphate; Hydrogen Ion; Isodocosanoyl-CoA; Isononadecanoyl-CoA; LPA(i-22:0/0:0); NAD; NADH; PA(i-22:0/i-19:0); Pentadecanoyl-CoA; Phosphate; TG(i-22:0/i-19:0/15:0); Water

References:
PMID 18238778, PMID 21873652, PMID 16214399, PMID 8944226, PMID 24549054, PMID 7772607, PMID 14702039, PMID 17974005